Geraniol degradation in Exiguobacterium sibiricum (strain DSM 17290 / JCM 13490 / 255-15)
Subsystem of Path2Models BMID000000140514, a genome-scale metabolic model of Exiguobacterium sibiricum (strain DSM 17290 / JCM 13490 / 255-15). It holds 2 reactions and 1 gene.
The model assigns no subsystems; reactions are grouped by the KEGG pathway of their KEGG reaction, so a group may be only a fragment of its pathway. Arrows are two-way because the pipeline did not curate directions.

reaction | equation | compartment | EC | gene rule | PMID
MNXR17834_i: 3-methylcrotonyl-CoA:acetyl-CoA C-acyltransferase | CoA + 5-methyl-3-oxo-4-hexenoyl-CoA ⇌ acetyl-CoA(4-) + 3-methylbut-2-enoyl-CoA | intracellular | 2.3.1.16 | EXIG_RS11990 | -
MNXR60653_i: 7-methyl-3-oxo-6-octenoyl-CoA:acetyl-CoA C-acyltransferase | CoA + 7-methyl-3-oxooct-6-enoyl-CoA OK ⇌ acetyl-CoA(4-) + 5-methylhex-4-enoyl-CoA | intracellular | 2.3.1.-, 2.3.1.16 | EXIG_RS11990 | -